One subsystem of blankName (saracardoso/Metabolic_Models), a genome-scale metabolic model of Homo sapiens: 30 reactions and 32 genes.

reaction | equation | compartment | EC | gene rule | PMID
MAR08545 | arachidonate + O2 => 12(R)-HPETE | cytosol | 1.13.11.- | ALOX12B | -
MAR08546 | (13E)-11alpha-hydroxy-9,15-dioxoprost-13-enoate + H+ + NADPH <=> NADP+ + prostaglandin E1 | cytosol | - | DHRS4 or CBR1 or CBR3 | -
MAR08547 | H2O + leukotriene C4 => glycine + leukotriene F4 | cytosol | - | - | - Closed in the default model.
MAR08552 | H2O + LTD4 <=> glycine + leukotriene E4 | cytosol | - | - | -
MAR08549 | H2O + leukotriene F4 <=> glutamate + leukotriene E4 | cytosol | - | - | -
MAR08550 | GSH + leukotriene A4 => leukotriene C4 | endoplasmic reticulum | 4.4.1.20 | LTC4S | - Closed in the default model.
MAR08548 | H2O + leukotriene C4 => glutamate + LTD4 | endoplasmic reticulum | 2.3.2.2 | GGT5 or GGT1 or GGTLC2 or GGT7 or GGT2P or GGTLC1 or GGT6 | - Closed in the default model.
MAR08554 | arachidonate + H+ + NADPH + O2 => 12-hydroxy-arachidonate + H2O + NADP+ | endoplasmic reticulum | 1.14.14.1 | CYP2F1 | -
MAR08555 | arachidonate + H+ + NADPH + O2 => 18-hydroxy-arachidonate + H2O + NADP+ | endoplasmic reticulum | 1.14.14.1 | CYP4F8 | -
MAR08556 | arachidonate + H+ + NADPH + O2 => 10-HETE + H2O + NADP+ | endoplasmic reticulum | 1.14.14.1 | CYP4F12 | -
MAR08557 | arachidonate + H+ + NADPH + 2 O2 => H2O + NADP+ + prostaglandin H2 | cytosol | 1.14.99.1 | PTGS2 or PTGS1 | - Closed in the default model.
MAR08558 | arachidonate + H+ + NADPH + 2 O2 => H2O + NADP+ + prostaglandin H2 | endoplasmic reticulum | 1.14.99.1 | PTGS2 or PTGS1 | - Closed in the default model.
MAR08559 | prostaglandin D2 => prostaglandin H2 | endoplasmic reticulum | 5.3.99.2 | PTGDS or HPGDS | - Closed in the default model.
MAR08560 | prostaglandin E2 => prostaglandin H2 | endoplasmic reticulum | 5.3.99.3 | PTGES3 or PTGES2 or PTGES | - Closed in the default model.
MAR08561 | 20-OH-LTB4 + O2 => 20-COOH-LTB4 + H+ + H2O | endoplasmic reticulum | - | - | - Closed in the default model.
Cytochrome P450 Leukotriene B4 | 20-OH-LTB4 + NADPH + 1.5 O2 => 20-COOH-LTB4 + 2 H2O + NADP+ | endoplasmic reticulum | - | - | 11160764, 2172735, 3001504 Closed in the default model.
RE2078M | prostaglandin E2 => H2O + prostaglandin A2 | mitochondria | - | - | 10200320, 234423 Closed in the default model.
Long-Chain-Fatty-Acid- Coenzyme A Ligase | 6,7-dihydro-5-oxo-12-epi-LTB4 + ATP + CoA <=> 5-oxo-12(R)-hydroxy-eicosa-(8E,10E,14Z)-trienoyl-CoA + AMP + PPi | mitochondria | 6.2.1.3 | ACSL4 or ACSL3 or ACSL1 or ACSL6 or ACSL5 | 9784915
Long-Chain-Fatty-Acid- Coenzyme A Ligase | 6,7-dihydro-5-oxo-12-epi-LTB4 + ATP + CoA <=> 5-oxo-12(R)-hydroxy-eicosa-(8E,10E,14Z)-trienoyl-CoA + AMP + PPi | endoplasmic reticulum | 6.2.1.3 | ACSL4 or ACSL3 or SLC27A2 or ACSL1 or ACSL6 or ACSL5 | 9784915
Long-Chain-Fatty-Acid- Coenzyme A Ligase | 6,7-dihydro-5-oxo-12-epi-LTB4 + ATP + CoA <=> 5-oxo-12(R)-hydroxy-eicosa-(8E,10E,14Z)-trienoyl-CoA + AMP + PPi | peroxisome | 6.2.1.3 | ACSL4 or ACSL3 or SLC27A2 or ACSL1 or ACSL6 or ACSL5 | 9784915
RE3421R | prostaglandin J2 => delta-12-prostaglandin J2 | endoplasmic reticulum | - | - | 11786541, 8521498 Closed in the default model.
Leukotriene-B4 20-Monooxygenase | 10,11-dihydro-12-epi-LTB4 + H+ + NADPH + O2 => 20-OH-10,11-dihydro-LTB4 + H2O + NADP+ | cytosol | 1.14.13.30 | - | 8244977, 9862787
Leukotriene-B4 20-Monooxygenase | H+ + NADPH + O2 + 10,11-dihydro-12-epi-LTB4 => 20-OH-10,11-dihydro-LTB4 + H2O + NADP+ | endoplasmic reticulum | 1.14.13.30 | CYP4F22 or CYP4F2 or CYP4F3 | 8244977, 9862787 Closed in the default model.
Long-Chain-Fatty-Acid- Coenzyme A Ligase | 10,11-dihydro-12-epi-LTB4 + ATP + CoA <=> 10,11-dihydro-LTB4-CoA + AMP + PPi | mitochondria | 6.2.1.3 | ACSL4 or ACSL3 or ACSL1 or ACSL6 or ACSL5 | 9784915
Long-Chain-Fatty-Acid- Coenzyme A Ligase | ATP + CoA + 10,11-dihydro-12-epi-LTB4 => 10,11-dihydro-LTB4-CoA + AMP + PPi | endoplasmic reticulum | 6.2.1.3 | ACSL4 or ACSL3 or SLC27A2 or ACSL1 or ACSL6 or ACSL5 | 9784915 Closed in the default model.
Long-Chain-Fatty-Acid- Coenzyme A Ligase | 10,11-dihydro-12-epi-LTB4 + ATP + CoA => 10,11-dihydro-LTB4-CoA + AMP + PPi | peroxisome | 6.2.1.3 | ACSL4 or ACSL3 or SLC27A2 or ACSL1 or ACSL6 or ACSL5 | 9784915 Closed in the default model.
RE3452C | 3 arachidonate + 5 H+ + 5 O2- => 3 12-peroxy-(5Z,8Z,10E,14Z)-eicosatetraenoate + 4 H2O | cytosol | - | - | 2123555
RE3490C | 15(S)-HPETE => 15(S)-HEPE + H2O | cytosol | 3.1.2.2 | - | 11034610 Closed in the default model.
Formation of 15-Keto-Prostaglandin F2A | NAD+ + prostaglandin F2alpha <=> H+ + NADH + 15-Keto-Prostaglandin F2A | cytosol | 1.1.1.141, 1.1.1.196 | HPGD | 21962087
Formation of Thromboxane B2 | H2O + thromboxane A2 <=> thromboxane B2 | cytosol | - | - | 21962087

Genes: ALOX12B, DHRS4, CBR1, CBR3, GGT5, GGT1, GGTLC2, GGT7, GGT2P, GGTLC1, GGT6, LTC4S, CYP2F1, CYP4F8, CYP4F12, PTGS2, PTGS1, PTGDS, HPGDS, PTGES3, PTGES2, PTGES, ACSL4, ACSL3, ACSL1, ACSL6, ACSL5, SLC27A2, CYP4F22, CYP4F2, CYP4F3, HPGD

Subsystem: Eicosanoid metabolism